A KEGG organism pathway
Organism: Caminicella sporogenes (Prokaryotes > Bacteria > Clostridia > Caminicella) (part 3 of 5)
The steps and any description are KEGG's general ones. This genome's genes are matched to them by orthology.

Reaction sequence 32 (genes listed for only part of it):
6. 6-Carboxy-5,6,7,8-tetrahydropterin <=> 7-Carboxy-7-carbaguanine. 6-Carboxy-5,6,7,8-tetrahydropterin <=> 7-Carboxy-7-carbaguanine + Ammonia (R10002, EC 4.3.99.3). Catalysed by 7-carboxy-7-deazaguanine synthase: QNI18_07890.
7. 7-Carboxy-7-carbaguanine <=> 7-Cyano-7-carbaguanine. 2 ATP + Ammonia + 7-Carboxy-7-carbaguanine <=> 2 AMP + 2 Diphosphate + 7-Cyano-7-carbaguanine (R09978, EC 6.3.4.20). Catalysed by 7-cyano-7-deazaguanine synthase: queC (QNI18_07895).
8. 7-Cyano-7-carbaguanine <=> 7-Aminomethyl-7-carbaguanine. Reaction R07605. No gene is listed for this step.

Reaction sequence 33 (genes listed for only part of it):
1. Phosphoenolpyruvate + D-Erythrose 4-phosphate <=> 2-Dehydro-3-deoxy-D-arabino-heptonate 7-phosphate. Phosphoenolpyruvate + D-Erythrose 4-phosphate + H2O <=> 2-Dehydro-3-deoxy-D-arabino-heptonate 7-phosphate + Orthophosphate (R01826, EC 2.5.1.54). Catalysed by 3-deoxy-7-phosphoheptulonate synthase: aroF (QNI18_07565).
2. 2-Dehydro-3-deoxy-D-arabino-heptonate 7-phosphate <=> 3-Dehydroquinate. 2-Dehydro-3-deoxy-D-arabino-heptonate 7-phosphate <=> 3-Dehydroquinate + Orthophosphate (R03083, EC 4.2.3.4). Catalysed by 3-dehydroquinate synthase: aroB (QNI18_01700).
3. 3-Dehydroquinate <=> 3-Dehydroshikimate. 3-Dehydroquinate <=> 3-Dehydroshikimate + H2O (R03084, EC 4.2.1.10). Catalysed by 3-dehydroquinate dehydratase II: aroQ (QNI18_09685).
4. 3-Dehydroshikimate <=> Shikimate. Reaction R02413. No gene is listed for this step.
5. Shikimate <=> Shikimate 3-phosphate. ATP + Shikimate <=> ADP + Shikimate 3-phosphate (R02412, EC 2.7.1.71). Catalysed by shikimate kinase: QNI18_09680.
6. Shikimate 3-phosphate <=> 5-O-(1-Carboxyvinyl)-3-phosphoshikimate. Phosphoenolpyruvate + Shikimate 3-phosphate <=> Orthophosphate + 5-O-(1-Carboxyvinyl)-3-phosphoshikimate (R03460, EC 2.5.1.19). Catalysed by 3-phosphoshikimate 1-carboxyvinyltransferase: aroA (QNI18_01695).
7. 5-O-(1-Carboxyvinyl)-3-phosphoshikimate <=> Chorismate. 5-O-(1-Carboxyvinyl)-3-phosphoshikimate <=> Chorismate + Orthophosphate (R01714, EC 4.2.3.5). Catalysed by chorismate synthase: aroC (QNI18_01690).

Reaction sequence 34 (genes listed for only part of it):
1. Sulfur-carrier protein <=> Adenylyl-[sulfur-carrier protein]. Sulfur-carrier protein + ATP <=> Adenylyl-[sulfur-carrier protein] + Diphosphate (R07459, EC 2.7.7.73). Catalysed by sulfur carrier protein ThiS adenylyltransferase: thiF (QNI18_06840).
2. Adenylyl-[sulfur-carrier protein] <=> Thiocarboxy-[sulfur-carrier protein]. [Enzyme]-S-sulfanylcysteine + Adenylyl-[sulfur-carrier protein] + Reduced acceptor <=> AMP + Thiocarboxy-[sulfur-carrier protein] + [Enzyme]-cysteine + Acceptor (R07461, EC 2.8.1.4). Catalysed by tRNA uracil 4-sulfurtransferase: thiI (QNI18_08630).
3. New starting compound: L-Tyrosine <=> Iminoglycine. L-Tyrosine + S-Adenosyl-L-methionine + Reduced acceptor <=> Iminoglycine + 4-Cresol + 5'-Deoxyadenosine + L-Methionine + Acceptor (R10246, EC 4.1.99.19). Catalysed by 2-iminoacetate synthase: hydG (QNI18_00085), hydG (QNI18_01035), thiH (QNI18_06830).
4. 1-Deoxy-D-xylulose 5-phosphate + Iminoglycine + Thiocarboxy-[sulfur-carrier protein] <=> 2-[(2R,5Z)-2-Carboxy-4-methylthiazol-5(2H)-ylidene]ethyl phosphate. 1-Deoxy-D-xylulose 5-phosphate + Iminoglycine + Thiocarboxy-[sulfur-carrier protein] <=> 2-[(2R,5Z)-2-Carboxy-4-methylthiazol-5(2H)-ylidene]ethyl phosphate + Sulfur-carrier protein + 2 H2O (R10247, EC 2.8.1.10). Catalysed by thiazole synthase: QNI18_06835.
5. 2-[(2R,5Z)-2-Carboxy-4-methylthiazol-5(2H)-ylidene]ethyl phosphate <=> 2-(2-Carboxy-4-methylthiazol-5-yl)ethyl phosphate. Reaction R09977. No gene is listed for this step.
6. New starting compound: Aminoimidazole ribotide <=> 4-Amino-2-methyl-5-(phosphooxymethyl)pyrimidine. Aminoimidazole ribotide + S-Adenosyl-L-methionine <=> 4-Amino-2-methyl-5-(phosphooxymethyl)pyrimidine + 5'-Deoxyadenosine + L-Methionine + Formate + CO (R03472, EC 4.1.99.17). Catalysed by phosphomethylpyrimidine synthase: thiC (QNI18_06815).
7. 4-Amino-2-methyl-5-(phosphooxymethyl)pyrimidine <=> 4-Amino-5-hydroxymethyl-2-methylpyrimidine diphosphate. Reaction R04509. No gene is listed for this step.
8. 4-Amino-5-hydroxymethyl-2-methylpyrimidine diphosphate + 2-(2-Carboxy-4-methylthiazol-5-yl)ethyl phosphate <=> Thiamin monophosphate. 4-Amino-5-hydroxymethyl-2-methylpyrimidine diphosphate + 2-(2-Carboxy-4-methylthiazol-5-yl)ethyl phosphate <=> Thiamin monophosphate + Diphosphate + CO2 (R10712, EC 2.5.1.3). Catalysed by thiamine-phosphate pyrophosphorylase: thiE (QNI18_06810), thiE (QNI18_06820).
9. Thiamin monophosphate <=> Thiamin diphosphate. Reaction R00617. No gene is listed for this step.

Reaction sequence 35 (genes listed for only part of it):
1. IMP <=> Xanthosine 5'-phosphate. IMP + NAD+ + H2O <=> Xanthosine 5'-phosphate + NADH + H+ (R01130, EC 1.1.1.205). Catalysed by IMP dehydrogenase: guaB (QNI18_06620).
2. Xanthosine 5'-phosphate <=> GMP. ATP + Xanthosine 5'-phosphate + Ammonia <=> AMP + Diphosphate + GMP (R01230, EC 6.3.5.2). Catalysed by GMP synthase (glutamine-hydrolysing): guaA (QNI18_06625). Alternatively: ATP + Xanthosine 5'-phosphate + L-Glutamine + H2O <=> AMP + Diphosphate + GMP + L-Glutamate (R01231, EC 6.3.5.2). Catalysed by GMP synthase (glutamine-hydrolysing): guaA.
3. GMP <=> GDP. ATP + GMP <=> ADP + GDP (R00332, EC 2.7.4.8). Catalysed by guanylate kinase: gmk (QNI18_09960).
4. GDP <=> GTP. Reaction R00330. No gene is listed for this step.

Reaction sequence 36 (genes listed for only part of it):
1. L-Valine <=> 3-Methyl-2-oxobutanoic acid. L-Valine + 2-Oxoglutarate <=> 3-Methyl-2-oxobutanoic acid + L-Glutamate (R01214, EC 2.6.1.42). Catalysed by branched-chain amino acid aminotransferase: QNI18_01315.
2. 3-Methyl-2-oxobutanoic acid <=> 2-Dehydropantoate. 5,10-Methylenetetrahydrofolate + 3-Methyl-2-oxobutanoic acid + H2O <=> Tetrahydrofolate + 2-Dehydropantoate (R01226, EC 2.1.2.11). Catalysed by 3-methyl-2-oxobutanoate hydroxymethyltransferase: panB (QNI18_07445).
3. 2-Dehydropantoate <=> (R)-Pantoate. Reaction R02472. No gene is listed for this step.
4. New starting compound: L-Aspartate <=> beta-Alanine. L-Aspartate <=> beta-Alanine + CO2 (R00489, EC 4.1.1.11). Catalysed by aspartate 1-decarboxylase: QNI18_07455.
5. (R)-Pantoate + beta-Alanine <=> Pantothenate. ATP + (R)-Pantoate + beta-Alanine <=> AMP + Diphosphate + Pantothenate (R02473, EC 6.3.2.1). Catalysed by pantoate--beta-alanine ligase: panC (QNI18_07450).

Reaction sequence 37 (genes listed for only part of it):
1. UDP <=> dUDP. dUDP + Thioredoxin disulfide + H2O <=> Thioredoxin + UDP (R02018, EC 1.17.4.1). Catalysed by ribonucleoside-diphosphate reductase alpha chain: QNI18_03220.
2. dUDP <=> dUTP. Reaction R02331. No gene is listed for this step.
3. dUTP <=> dUMP. dUTP + H2O <=> dUMP + Diphosphate (R02100, EC 3.6.1.23). Catalysed by dUTP diphosphatase: dut (QNI18_10550).
4. dUMP <=> dTMP. 5,10-Methylenetetrahydrofolate + dUMP + NADPH + H+ <=> Tetrahydrofolate + dTMP + NADP+ (R06613, EC 2.1.1.148). Catalysed by thymidylate synthase (FAD): thyX (QNI18_03060).
5. dTMP <=> dTDP. ATP + dTMP <=> ADP + dTDP (R02094, EC 2.7.4.9). Catalysed by dTMP kinase: tmk (QNI18_04800).
6. dTDP <=> dTTP. Reaction R02093. No gene is listed for this step.

Reaction sequence 38:
1. Dimethylallyl diphosphate + Isopentenyl diphosphate <=> Geranyl diphosphate. Dimethylallyl diphosphate + Isopentenyl diphosphate <=> Diphosphate + Geranyl diphosphate (R01658, EC 2.5.1.1). Catalysed by geranylgeranyl diphosphate synthase, type II: QNI18_09775.
2. Geranyl diphosphate + Isopentenyl diphosphate <=> trans,trans-Farnesyl diphosphate. Geranyl diphosphate + Isopentenyl diphosphate <=> Diphosphate + trans,trans-Farnesyl diphosphate (R02003, EC 2.5.1.10). Catalysed by geranylgeranyl diphosphate synthase, type II: QNI18_09775.
3. trans,trans-Farnesyl diphosphate + Isopentenyl diphosphate <=> Geranylgeranyl diphosphate. trans,trans-Farnesyl diphosphate + Isopentenyl diphosphate <=> Diphosphate + Geranylgeranyl diphosphate (R02061, EC 2.5.1.29). Catalysed by geranylgeranyl diphosphate synthase, type II: QNI18_09775.

Reaction sequence 39 (genes listed for only part of it):
1. IMP <=> N6-(1,2-Dicarboxyethyl)-AMP. GTP + IMP + L-Aspartate <=> GDP + Orthophosphate + N6-(1,2-Dicarboxyethyl)-AMP (R01135, EC 6.3.4.4). Catalysed by adenylosuccinate synthase: QNI18_04240.
2. N6-(1,2-Dicarboxyethyl)-AMP <=> AMP. N6-(1,2-Dicarboxyethyl)-AMP <=> Fumarate + AMP (R01083, EC 4.3.2.2). Catalysed by adenylosuccinate lyase: purB.
3. AMP <=> ADP. ATP + AMP <=> 2 ADP (R00127, EC 2.7.4.3). Catalysed by adenylate kinase: QNI18_02850.
4. ADP <=> ATP. Reaction R00331. No gene is listed for this step.

Reaction sequence 40 (genes listed for only part of it):
1. UMP <=> UDP. ATP + UMP <=> ADP + UDP (R00158, EC 2.7.4.22). Catalysed by uridylate kinase: pyrH (QNI18_10440).
2. UDP <=> UTP. Reaction R00156. No gene is listed for this step.
3. UTP <=> CTP. ATP + UTP + Ammonia <=> ADP + Orthophosphate + CTP (R00571, EC 6.3.4.2). Catalysed by CTP synthase: QNI18_05515. Alternatively: ATP + UTP + L-Glutamine + H2O <=> ADP + Orthophosphate + CTP + L-Glutamate (R00573, EC 6.3.4.2). Catalysed by CTP synthase: QNI18_05515.
4. CTP <=> CDP. Reaction R00570. No gene is listed for this step.

Reaction sequence 41 (genes listed for only part of it):
1. Pimeloyl-[acyl-carrier protein] <=> 8-Amino-7-oxononanoate. Reaction R10124. No gene is listed for this step.
2. New starting compound: Pimeloyl-CoA <=> 8-Amino-7-oxononanoate. Reaction R03210. No gene is listed for this step.
3. 8-Amino-7-oxononanoate <=> 7,8-Diaminononanoate. S-Adenosyl-L-methionine + 8-Amino-7-oxononanoate <=> S-Adenosyl-4-methylthio-2-oxobutanoate + 7,8-Diaminononanoate (R03231, EC 2.6.1.62). Catalysed by adenosylmethionine---8-amino-7-oxononanoate aminotransferase: bioA (QNI18_07350).
4. 7,8-Diaminononanoate <=> Dethiobiotin. ATP + 7,8-Diaminononanoate + CO2 <=> ADP + Orthophosphate + Dethiobiotin (R03182, EC 6.3.3.3). Catalysed by dethiobiotin synthetase: bioD (QNI18_07345).
5. Dethiobiotin <=> Biotin. Dethiobiotin + Sulfur donor + 2 S-Adenosyl-L-methionine + 2 e- + 2 H+ <=> Biotin + 2 L-Methionine + 2 5'-Deoxyadenosine (R01078, EC 2.8.1.6). Catalysed by biotin synthase: hydE (QNI18_03555), bioB (QNI18_03700).

Reaction sequence 42 (genes listed for only part of it):
1. Acetyl-CoA <=> Malonyl-CoA. Reaction R00742. No gene is listed for this step.
2. Malonyl-CoA <=> Malonyl-[acyl-carrier protein]. Malonyl-CoA + Acyl-carrier protein <=> CoA + Malonyl-[acyl-carrier protein] (R01626, EC 2.3.1.39). Catalysed by [acyl-carrier-protein] S-malonyltransferase: fabD (QNI18_10120).
3. From the substrate of step 1: Acetyl-CoA <=> Acetyl-[acyl-carrier protein]. Reaction R01624. No gene is listed for this step.
4. Acetyl-[acyl-carrier protein] + Malonyl-[acyl-carrier protein] <=> Acetoacetyl-[acp]. Reaction R04355 (fabF), as in step 1 of reaction sequence 1.
Alternative to steps 3-4: Acetyl-CoA + Malonyl-[acyl-carrier protein] <=> Acetoacetyl-[acp]. Acetyl-CoA + Malonyl-[acyl-carrier protein] <=> Acetoacetyl-[acp] + CoA + CO2 (R10707, EC 2.3.1.180). Catalysed by 3-oxoacyl-[acyl-carrier-protein] synthase III: QNI18_10115.

Reaction sequence 43 (genes listed for only part of it):
1. Chorismate <=> Prephenate (R01715, EC 5.4.99.5). Catalysed by chorismate mutase: QNI18_06470.
2. Prephenate <=> Phenylpyruvate. Reaction R01373. No gene is listed for this step.
3. Phenylpyruvate <=> L-Phenylalanine. L-Phenylalanine + 2-Oxoglutarate <=> Phenylpyruvate + L-Glutamate (R00694, EC 2.6.1.1, 2.6.1.57, 2.6.1.9). Catalysed by aspartate aminotransferase: QNI18_02465, QNI18_05260, QNI18_10660; histidinol-phosphate aminotransferase: hisC; aromatic-amino-acid transaminase: QNI18_03520.

Reaction sequence 44 (genes listed for only part of it):
1. Propanoyl-CoA <=> (S)-Methylmalonyl-CoA. Reaction R01859. No gene is listed for this step.
2. (S)-Methylmalonyl-CoA <=> (R)-Methylmalonyl-CoA. (R)-Methylmalonyl-CoA <=> (S)-Methylmalonyl-CoA (R02765, EC 5.1.99.1). Catalysed by methylmalonyl-CoA/ethylmalonyl-CoA epimerase: mce (QNI18_03285).
3. (R)-Methylmalonyl-CoA <=> Succinyl-CoA (R00833, EC 5.4.99.2). Catalysed by methylmalonyl-CoA mutase, N-terminal domain: QNI18_03300; methylmalonyl-CoA mutase, C-terminal domain: QNI18_03295.

Reaction sequence 45 (genes listed for only part of it):
1. Phosphatidate <=> CDP-diacylglycerol. CTP + Phosphatidate <=> Diphosphate + CDP-diacylglycerol (R01799, EC 2.7.7.41). Catalysed by phosphatidate cytidylyltransferase: QNI18_10460.
2. CDP-diacylglycerol <=> Phosphatidylserine. CDP-diacylglycerol + L-Serine <=> CMP + Phosphatidylserine (R01800, EC 2.7.8.8). Catalysed by CDP-diacylglycerol---serine O-phosphatidyltransferase: pssA (QNI18_12150).
3. Phosphatidylserine <=> Phosphatidylethanolamine. Reaction R02055. No gene is listed for this step.

Reaction sequence 46 (genes listed for only part of it):
1. GMP <=> Guanosine. GMP + H2O <=> Guanosine + Orthophosphate (R01227, EC 3.1.3.5). Catalysed by 5'/3'-nucleotidase: surE (QNI18_10730); 5'-nucleotidase / UDP-sugar diphosphatase: QNI18_00630.
2. Guanosine <=> Guanine. Guanosine + Orthophosphate <=> Guanine + alpha-D-Ribose 1-phosphate (R02147, EC 2.4.2.1). Catalysed by purine-nucleoside phosphorylase: QNI18_02660, QNI18_09865.
3. Guanine <=> Xanthine. Reaction R01676. No gene is listed for this step.
4. Xanthine <=> Urate. Reaction R02103 or R02107. No gene is listed for this step.

Further reactions:
Hexanoyl-CoA <=> trans-Hex-2-enoyl-CoA. Hexanoyl-CoA + FAD <=> trans-Hex-2-enoyl-CoA + FADH2 (R04751, EC 1.3.8.1). Catalysed by butyryl-CoA dehydrogenase: QNI18_00045.
3-Oxohexanoyl-CoA <=> Butanoyl-CoA + Acetyl-CoA. Acetyl-CoA + Butanoyl-CoA <=> CoA + 3-Oxohexanoyl-CoA (R01177, EC 2.3.1.9). Catalysed by acetyl-CoA C-acetyltransferase: QNI18_01010.
Butanoyl-CoA <=> Crotonoyl-CoA. Butanoyl-CoA + FAD <=> FADH2 + Crotonoyl-CoA (R01175, EC 1.3.8.1). Catalysed by butyryl-CoA dehydrogenase: QNI18_00045.
Crotonoyl-CoA <=> (S)-3-Hydroxybutanoyl-CoA. (S)-3-Hydroxybutanoyl-CoA <=> Crotonoyl-CoA + H2O (R03026, EC 4.2.1.150). Catalysed by short-chain-enoyl-CoA hydratase: QNI18_03490.
Acetoacetyl-CoA <=> Acetyl-CoA. 2 Acetyl-CoA <=> CoA + Acetoacetyl-CoA (R00238, EC 2.3.1.9). Catalysed by acetyl-CoA C-acetyltransferase: QNI18_01010.
Fumarate <=> (S)-Malate. (S)-Malate <=> Fumarate + H2O (R01082, EC 4.2.1.2). Catalysed by fumarate hydratase subunit alpha: QNI18_07210; fumarate hydratase subunit beta: QNI18_07215.
Acetaldehyde <=> Acetyl-CoA. Acetaldehyde + CoA + NAD+ <=> Acetyl-CoA + NADH + H+ (R00228, EC 1.2.1.10). Catalysed by acetaldehyde dehydrogenase (acetylating): QNI18_02580; acetaldehyde dehydrogenase / alcohol dehydrogenase: adhE (QNI18_06700).
Acetyl-CoA <=> Pyruvate. 2 Reduced ferredoxin + Acetyl-CoA + CO2 + 2 H+ <=> 2 Oxidized ferredoxin + Pyruvate + CoA (R01196, EC 1.2.7.1, 1.2.7.11). Catalysed by 2-oxoglutarate/2-oxoacid ferredoxin oxidoreductase subunit alpha: QNI18_02245, QNI18_10720; 2-oxoglutarate/2-oxoacid ferredoxin oxidoreductase subunit beta: QNI18_02240, QNI18_10715; pyruvate-ferredoxin/flavodoxin oxidoreductase: nifJ (QNI18_03770).
Acetyl-CoA <=> Pyruvate. Pyruvate + CoA + Oxidized flavodoxin <=> Acetyl-CoA + CO2 + Reduced flavodoxin (R10866, EC 1.2.8.1). Catalysed by pyruvate-ferredoxin/flavodoxin oxidoreductase: nifJ.
Pyruvate <=> Phosphoenolpyruvate. ATP + Pyruvate + Orthophosphate <=> AMP + Phosphoenolpyruvate + Diphosphate (R00206, EC 2.7.9.1). Catalysed by pyruvate, orthophosphate dikinase: ppdK (QNI18_11060).
Pyruvate <=> Oxaloacetate. ATP + Pyruvate + HCO3- <=> ADP + Orthophosphate + Oxaloacetate (R00344, EC 6.4.1.1). Catalysed by pyruvate carboxylase: QNI18_07280.
Succinyl-CoA <=> 2-Oxoglutarate. 2 Reduced ferredoxin + Succinyl-CoA + CO2 + 2 H+ <=> 2 Oxidized ferredoxin + 2-Oxoglutarate + CoA (R01197, EC 1.2.7.11, 1.2.7.3). Catalysed by 2-oxoglutarate/2-oxoacid ferredoxin oxidoreductase subunit alpha: QNI18_02245, QNI18_10720; 2-oxoglutarate/2-oxoacid ferredoxin oxidoreductase subunit beta: QNI18_02240, QNI18_10715; 2-oxoglutarate ferredoxin oxidoreductase subunit delta: QNI18_02250, QNI18_10725; 2-oxoglutarate ferredoxin oxidoreductase subunit gamma: QNI18_02235, QNI18_10710.
(2S)-Ethylmalonyl-CoA <=> (2R)-Ethylmalonyl-CoA (R09979, EC 5.1.99.1). Catalysed by methylmalonyl-CoA/ethylmalonyl-CoA epimerase: mce.
2-Oxoglutarate <=> L-Glutamate. L-Glutamate + NADP+ + H2O <=> 2-Oxoglutarate + Ammonia + NADPH + H+ (R00248, EC 1.4.1.13, 1.4.1.4). Catalysed by glutamate dehydrogenase (NADP+): gdhA (QNI18_09430); glutamate synthase (NADPH) small chain: QNI18_03140.
D-Erythrose 4-phosphate + Glycerone phosphate <=> Sedoheptulose 1,7-bisphosphate. Sedoheptulose 1,7-bisphosphate <=> Glycerone phosphate + D-Erythrose 4-phosphate (R01829, EC 4.1.2.13). Catalysed by fructose-bisphosphate aldolase, class II: QNI18_06560, fba.
L-Methionine <=> S-Adenosyl-L-methionine. Orthophosphate + Diphosphate + S-Adenosyl-L-methionine <=> ATP + L-Methionine + H2O (R00177, EC 2.5.1.6). Catalysed by S-adenosylmethionine synthetase: metK (QNI18_06000).
5'-Methylthioadenosine <=> 5-Methylthio-D-ribose. 5'-Methylthioadenosine + H2O <=> Adenine + 5-Methylthio-D-ribose (R01401, EC 3.2.2.9). Catalysed by adenosylhomocysteine nucleosidase: QNI18_09915.
4-Methylthio-2-oxobutanoic acid <=> L-Methionine. 4-Methylthio-2-oxobutanoic acid + L-Glutamate <=> L-Methionine + 2-Oxoglutarate (R07396, EC 2.6.1.57). Catalysed by aromatic-amino-acid transaminase: QNI18_03520.
(S)-3-Methyl-2-oxopentanoic acid <=> L-Isoleucine. L-Isoleucine + 2-Oxoglutarate <=> (S)-3-Methyl-2-oxopentanoic acid + L-Glutamate (R02199, EC 2.6.1.42). Catalysed by branched-chain amino acid aminotransferase: QNI18_01315.
L-2-Aminoadipate <=> 2-Oxoadipate. L-2-Aminoadipate + 2-Oxoglutarate <=> 2-Oxoadipate + L-Glutamate (R01939, EC 2.6.1.39). Catalysed by 2-aminoadipate transaminase: QNI18_04305.
alpha-D-Glucose 6-phosphate <=> beta-D-Glucose 6-phosphate (R02739, EC 5.3.1.9). Catalysed by glucose-6-phosphate isomerase: QNI18_06555.
L-Glutamate <=> L-Glutamyl-tRNA(Glu). tRNA(Glu) + L-Glutamate + ATP <=> L-Glutamyl-tRNA(Glu) + Diphosphate + AMP (R05578, EC 6.1.1.24). Catalysed by nondiscriminating glutamyl-tRNA synthetase: gltX (QNI18_03085).
Glyoxylate + L-Glutamate <=> 2-Oxoglutarate + Glycine. Glycine + 2-Oxoglutarate <=> Glyoxylate + L-Glutamate (R00372, EC 2.6.1.-). Catalysed by 2-aminoadipate transaminase: QNI18_04305.
Glyoxylate <=> Glycine. L-Alanine + Glyoxylate <=> Pyruvate + Glycine (R00369, EC 2.6.1.-). Catalysed by 2-aminoadipate transaminase: QNI18_04305.
Uridine <=> alpha-D-Ribose 1-phosphate. Uridine + Orthophosphate <=> Uracil + alpha-D-Ribose 1-phosphate (R01876, EC 2.4.2.2). Catalysed by pyrimidine-nucleoside phosphorylase: QNI18_07785.
L-Homocysteine <=> L-Methionine. 5-Methyltetrahydrofolate + L-Homocysteine <=> Tetrahydrofolate + L-Methionine (R00946, EC 2.1.1.13). Catalysed by 5-methyltetrahydrofolate--homocysteine methyltransferase: QNI18_01730.
(3S)-3-Hydroxyadipyl-CoA <=> 3-Oxoadipyl-CoA. (3S)-3-Hydroxyadipyl-CoA + NAD+ <=> 3-Oxoadipyl-CoA + NADH + H+ (R06941, EC 1.1.1.157). Catalysed by 3-hydroxybutyryl-CoA dehydrogenase: QNI18_03485.
ADP <=> dADP. dADP + Thioredoxin disulfide + H2O <=> Thioredoxin + ADP (R02017, EC 1.17.4.1). Catalysed by ribonucleoside-diphosphate reductase alpha chain: QNI18_03220.
GDP <=> dGDP. dGDP + Thioredoxin disulfide + H2O <=> GDP + Thioredoxin (R02019, EC 1.17.4.1). Catalysed by ribonucleoside-diphosphate reductase alpha chain: QNI18_03220.
CDP <=> dCDP. dCDP + Thioredoxin disulfide + H2O <=> Thioredoxin + CDP (R02024, EC 1.17.4.1). Catalysed by ribonucleoside-diphosphate reductase alpha chain: QNI18_03220.
L-Leucine <=> 4-Methyl-2-oxopentanoate. L-Leucine + 2-Oxoglutarate <=> 4-Methyl-2-oxopentanoate + L-Glutamate (R01090, EC 2.6.1.42). Catalysed by branched-chain amino acid aminotransferase: QNI18_01315.
D-Fructose 6-phosphate <=> D-Mannose 6-phosphate. D-Mannose 6-phosphate <=> D-Fructose 6-phosphate (R00772, EC 5.3.1.8). Catalysed by mannose-6-phosphate isomerase: QNI18_00805.
Oxaloacetate <=> L-Aspartate. L-Aspartate + 2-Oxoglutarate <=> Oxaloacetate + L-Glutamate (R00355, EC 2.6.1.1). Catalysed by aspartate aminotransferase: QNI18_02465, QNI18_05260, QNI18_10660.
Anthraniloyl-CoA <=> 2-Methylquinolin-4-ol. Anthraniloyl-CoA + 2 Malonyl-CoA <=> 2-Methylquinolin-4-ol + 3 CO2 + 3 CoA (R12049, EC 2.3.1.-). Catalysed by acyl carrier protein: QNI18_02520, acpP (QNI18_06255).
Indoleglycerol phosphate <=> Indole. Indoleglycerol phosphate <=> Indole + D-Glyceraldehyde 3-phosphate (R02340, EC 4.2.1.20). Catalysed by tryptophan synthase beta chain: trpB (QNI18_01680).
5,10-Methylenetetrahydrofolate <=> 5-Methyltetrahydrofolate. 5-Methyltetrahydrofolate + NAD+ <=> 5,10-Methylenetetrahydrofolate + NADH + H+ (R07168, EC 1.5.1.54). Catalysed by methylenetetrahydrofolate reductase (NADH): metF (QNI18_01740).
IMP <=> Inosine. IMP + H2O <=> Inosine + Orthophosphate (R01126, EC 3.1.3.5). Catalysed by 5'/3'-nucleotidase: surE; 5'-nucleotidase / UDP-sugar diphosphatase: QNI18_00630.
AMP <=> Adenosine. AMP + H2O <=> Adenosine + Orthophosphate (R00183, EC 3.1.3.5). Catalysed by 5'/3'-nucleotidase: surE; 5'-nucleotidase / UDP-sugar diphosphatase: QNI18_00630.
Inosine <=> Hypoxanthine. Inosine + Orthophosphate <=> Hypoxanthine + alpha-D-Ribose 1-phosphate (R01863, EC 2.4.2.1). Catalysed by purine-nucleoside phosphorylase: QNI18_02660, QNI18_09865.
Thiamin monophosphate <=> Thiamine. Thiamin monophosphate + H2O <=> Thiamine + Orthophosphate (R02135, EC 3.1.3.1, 3.1.3.100). Catalysed by alkaline phosphatase: QNI18_00025; ribosome biogenesis GTPase / thiamine phosphate phosphatase: rsgA (QNI18_10015).
Thiamine <=> Thiamin diphosphate. ATP + Thiamine <=> AMP + Thiamin diphosphate (R00619, EC 2.7.6.2). Catalysed by thiamine pyrophosphokinase: QNI18_10025.
UDP-N-acetyl-alpha-D-glucosamine <=> UDP-2-acetamido-2,6-dideoxy-beta-L-arabino-hexos-4-ulose. UDP-N-acetyl-alpha-D-glucosamine <=> UDP-2-acetamido-2,6-dideoxy-beta-L-arabino-hexos-4-ulose + H2O (R09697, EC 4.2.1.115). Catalysed by UDP-N-acetylglucosamine 4,6-dehydratase: pseB (QNI18_06115).
S-Adenosyl-L-homocysteine <=> S-Ribosyl-L-homocysteine. S-Adenosyl-L-homocysteine + H2O <=> S-Ribosyl-L-homocysteine + Adenine (R00194, EC 3.2.2.9). Catalysed by adenosylhomocysteine nucleosidase: QNI18_09915.
7,8-Dihydroneopterin 3'-triphosphate <=> 6-Pyruvoyltetrahydropterin. 7,8-Dihydroneopterin 3'-triphosphate <=> 6-Pyruvoyltetrahydropterin + Triphosphate (R04286, EC 4.2.3.12). Catalysed by 6-pyruvoyltetrahydropterin/6-carboxytetrahydropterin synthase: queD.
Ammonia <=> L-Glutamine. ATP + L-Glutamate + Ammonia <=> ADP + Orthophosphate + L-Glutamine (R00253, EC 6.3.1.2). Catalysed by glutamine synthetase: QNI18_11525.
2,4-Bis(acetamido)-2,4,6-trideoxy-beta-L-altropyranose <=> Pseudaminic acid. 2,4-Bis(acetamido)-2,4,6-trideoxy-beta-L-altropyranose + Phosphoenolpyruvate + H2O <=> Pseudaminic acid + Orthophosphate (R09841, EC 2.5.1.97). Catalysed by pseudaminic acid synthase: pseI (QNI18_06135).
Indoleglycerol phosphate <=> L-Tryptophan. L-Serine + Indoleglycerol phosphate <=> L-Tryptophan + D-Glyceraldehyde 3-phosphate + H2O (R02722, EC 4.2.1.20). Catalysed by tryptophan synthase beta chain: trpB.
D-glycero-beta-D-manno-Heptose 1,7-bisphosphate <=> D-glycero-beta-D-manno-Heptose 1-phosphate. D-glycero-beta-D-manno-Heptose 1,7-bisphosphate + H2O <=> D-glycero-beta-D-manno-Heptose 1-phosphate + Orthophosphate (R05647, EC 3.1.3.82). Catalysed by D-glycero-D-manno-heptose 1,7-bisphosphate phosphatase: QNI18_11465.
L-Tyrosine <=> 3-(4-Hydroxyphenyl)pyruvate. L-Tyrosine + 2-Oxoglutarate <=> 3-(4-Hydroxyphenyl)pyruvate + L-Glutamate (R00734, EC 2.6.1.1, 2.6.1.57, 2.6.1.9). Catalysed by aspartate aminotransferase: QNI18_02465, QNI18_05260, QNI18_10660; histidinol-phosphate aminotransferase: hisC; aromatic-amino-acid transaminase: QNI18_03520.
Propanoyl-CoA <=> Propenoyl-CoA. Electron-transferring flavoprotein + Propanoyl-CoA <=> Reduced electron-transferring flavoprotein + Propenoyl-CoA (R04432, EC 1.3.8.1). Catalysed by butyryl-CoA dehydrogenase: QNI18_00045.
L-Serine <=> Pyruvate. L-Serine <=> Pyruvate + Ammonia (R00220, EC 4.3.1.17). Catalysed by L-serine dehydratase: sdaAB (QNI18_07860), sdaAA (QNI18_07865).
8-Amino-7-(carboxyamino)nonanoate <=> Dethiobiotin. 8-Amino-7-(carboxyamino)nonanoate + ATP <=> Dethiobiotin + ADP + Orthophosphate (R12934, EC 6.3.3.3). Catalysed by dethiobiotin synthetase: bioD.
Decaprenol phosphate + UDP-N-acetyl-D-glucosamine <=> GlcNAc-pyrophosphoryldecaprenol. UDP-N-acetyl-D-glucosamine + Decaprenol phosphate <=> UMP + GlcNAc-pyrophosphoryldecaprenol (R12075, EC 2.7.8.35). Catalysed by UDP-GlcNAc:undecaprenyl-phosphate/decaprenyl-phosphate GlcNAc-1-phosphate transferase: QNI18_05670.
(S)-1-Pyrroline-5-carboxylate <=> L-Proline. L-Proline + NADP+ <=> (S)-1-Pyrroline-5-carboxylate + NADPH + H+ (R01251, EC 1.5.1.2). Catalysed by pyrroline-5-carboxylate reductase: proC (QNI18_06770).
UDP-alpha-D-galactose <=> UDP-glucose. UDP-glucose <=> UDP-alpha-D-galactose (R00291, EC 5.1.3.2). Catalysed by UDP-glucose 4-epimerase: galE (QNI18_05915).
1-Acyl-sn-glycerol 3-phosphate <=> Phosphatidate. Phosphatidate + CoA <=> 1-Acyl-sn-glycerol 3-phosphate + Acyl-CoA (R02241, EC 2.3.1.51). Catalysed by 1-acyl-sn-glycerol-3-phosphate acyltransferase: QNI18_03965, QNI18_04995.
(S)-1-Pyrroline-5-carboxylate <=> L-Proline. L-Proline + NAD+ <=> (S)-1-Pyrroline-5-carboxylate + NADH + H+ (R01248, EC 1.5.1.2). Catalysed by pyrroline-5-carboxylate reductase: proC.
4-Amino-5-hydroxymethyl-2-methylpyrimidine diphosphate + 4-Methyl-5-(2-phosphooxyethyl)thiazole <=> Thiamin monophosphate. 4-Amino-5-hydroxymethyl-2-methylpyrimidine diphosphate + 4-Methyl-5-(2-phosphooxyethyl)thiazole <=> Diphosphate + Thiamin monophosphate (R03223, EC 2.5.1.3). Catalysed by thiamine-phosphate pyrophosphorylase: thiE.
D-glycero-alpha-D-manno-Heptose 1,7-bisphosphate <=> D-glycero-alpha-D-manno-Heptose 1-phosphate. D-glycero-alpha-D-manno-Heptose 1,7-bisphosphate + H2O <=> D-glycero-alpha-D-manno-Heptose 1-phosphate + Orthophosphate (R09771, EC 3.1.3.83). Catalysed by D-glycero-D-manno-heptose 1,7-bisphosphate phosphatase: QNI18_11465.
3-Phospho-D-glycerate <=> 3-Phosphonooxypyruvate. 3-Phospho-D-glycerate + NAD+ <=> 3-Phosphonooxypyruvate + NADH + H+ (R01513, EC 1.1.1.95). Catalysed by D-3-phosphoglycerate dehydrogenase / 2-oxoglutarate reductase: QNI18_11560.
Prephenate <=> L-Arogenate. Oxaloacetate + L-Arogenate <=> L-Aspartate + Prephenate (R01731, EC 2.6.1.57). Catalysed by aromatic-amino-acid transaminase: QNI18_03520.
alpha-D-Glucose 6-phosphate <=> D-Glucose 1-phosphate. D-Glucose 1-phosphate <=> alpha-D-Glucose 6-phosphate (R00959, EC 5.4.2.2). Catalysed by phosphoglucomutase: QNI18_05940.
L-Ornithine <=> D-Ornithine (R00672, EC 5.1.1.12). Catalysed by ornithine racemase: orr (QNI18_08955).
Ubiquinone + NADH + H+ => Ubiquinol + NAD+. Ubiquinone + NADH + H+ + 4 H+ <=> Ubiquinol + NAD+ + 4 H+ (R11945, EC 7.1.1.2). Catalysed by NADH-quinone oxidoreductase subunit E: nuoE (QNI18_03800); NADH-quinone oxidoreductase subunit F: nuoF (QNI18_03790), QNI18_06945; NADH-quinone oxidoreductase subunit G: QNI18_03785.
D-Ribose 5-phosphate <=> 5-Phospho-alpha-D-ribose 1-diphosphate. ATP + D-Ribose 5-phosphate <=> AMP + 5-Phospho-alpha-D-ribose 1-diphosphate (R01049, EC 2.7.6.1). Catalysed by ribose-phosphate pyrophosphokinase: QNI18_03445.
D-Ribose 5-phosphate + D-Glyceraldehyde 3-phosphate + L-Glutamine <=> Pyridoxal phosphate. D-Ribose 5-phosphate + D-Glyceraldehyde 3-phosphate + L-Glutamine <=> Pyridoxal phosphate + L-Glutamate + 3 H2O + Orthophosphate (R10089, EC 4.3.3.6). Catalysed by pyridoxal 5'-phosphate synthase pdxS subunit: pdxS (QNI18_01565); pyridoxal 5'-phosphate synthase pdxT subunit: pdxT (QNI18_01560).
Succinyl-CoA <=> Succinate. Succinyl-CoA + Acetate <=> Acetyl-CoA + Succinate (R10343, EC 2.8.3.18). Catalysed by succinyl-CoA:acetate CoA-transferase: QNI18_02005, QNI18_03305.

This pathway is Metabolic pathways - Caminicella sporogenes.
KEGG pathway cspo01100
